# Valine, leucine and isoleucine degradation - Microcystis sp. BLCC-F210
KEGG pathway mibl00280
Organism: Microcystis sp. BLCC-F210 (Prokaryotes > Bacteria > Cyanobacteriota > Microcystis)
Derived from the reference map by orthology, which does not show that the pathway is active here.
Only part of this genome's gene assignments is listed here.
Class: Metabolism > Amino acid metabolism

Reactions:
* Enzyme N6-(dihydrolipoyl)lysine => Enzyme N6-(lipoyl)lysine. Enzyme N6-(dihydrolipoyl)lysine + NAD+ <=> Enzyme N6-(lipoyl)lysine + NADH + H+ (R07618, EC 1.8.1.4). Catalysed by dihydrolipoyl dehydrogenase: lpdA (ACE3JL_11720).
* Acetyl-CoA <=> Acetoacetyl-CoA. 2 Acetyl-CoA <=> CoA + Acetoacetyl-CoA (R00238, EC 2.3.1.9). Catalysed by acetyl-CoA C-acetyltransferase: phaA (ACE3JL_05575).
